Latilactobacillus_curvatus_ELA214059_testmultiplegenomes (TheMEMOLab/SalmonMicrobialGenomeAtlas_SMGA): Reactions with no subsystem (part 1 of 2)
Organism: Latilactobacillus curvatus
194 reactions and 170 genes.

reaction | equation | compartment | EC | gene rule | PMID
Adenosine 3 5 bisphosphate 3 phosphohydrolase | H2O + Adenosine 3',5'-bisphosphate → Phosphate + AMP | cytosol | 3.1.3.7 | unknown gene | -
ATP D fructose 6 phosphotransferase | ATP + D-Fructose → ADP + H+ + D-Fructose 6-phosphate | cytosol | 2.7.1.1, 2.7.1.4 | Latilactobacillus_curvatus_ELA214059__testmultiplegenomes.RAST.CDS.1415 | -
D glucose 6 phosphate aldose ketose isomerase | D-Glucose 6-phosphate ⇌ D-Fructose 6-phosphate | cytosol | 5.3.1.9 | Latilactobacillus_curvatus_ELA214059__testmultiplegenomes.RAST.CDS.744 | -
D mannose 6 phosphate aldose ketose isomerase | D-Mannose 6-phosphate ⇌ D-Fructose 6-phosphate | cytosol | 5.3.1.8 | Latilactobacillus_curvatus_ELA214059__testmultiplegenomes.RAST.CDS.708 | -
6 phospho beta D glucosyl 1 4 D glucose 6 phosphoglucohydrolase | H2O + 6-Phospho-beta-D-glucosyl-(1,4)-D-glucose → D-Glucose + D-Glucose 6-phosphate | cytosol | 3.2.1.86 | Latilactobacillus_curvatus_ELA214059__testmultiplegenomes.RAST.CDS.858 or Latilactobacillus_curvatus_ELA214059__testmultiplegenomes.RAST.CDS.1608 or Latilactobacillus_curvatus_ELA214059__testmultiplegenomes.RAST.CDS.520 or Latilactobacillus_curvatus_ELA214059__testmultiplegenomes.RAST.CDS.1607 or Latilactobacillus_curvatus_ELA214059__testmultiplegenomes.RAST.CDS.1584 or Latilactobacillus_curvatus_ELA214059__testmultiplegenomes.RAST.CDS.1609 | -
trehalose 6 phosphate phosphate b D glucosyltransferase | D-Glucose 6-phosphate + Beta D Glucose 1 phosphate → Phosphate + Alpha,alpha'-Trehalose 6-phosphate | cytosol | 2.4.1.216 | Latilactobacillus_curvatus_ELA214059__testmultiplegenomes.RAST.CDS.1754 | -
Arbutin 6 phosphate glucohydrolase | H2O + Arbutin 6-phosphate ⇌ D-Glucose 6-phosphate + Hydroquinone | cytosol | 3.2.1.86 | Latilactobacillus_curvatus_ELA214059__testmultiplegenomes.RAST.CDS.520 or Latilactobacillus_curvatus_ELA214059__testmultiplegenomes.RAST.CDS.1608 or Latilactobacillus_curvatus_ELA214059__testmultiplegenomes.RAST.CDS.858 or Latilactobacillus_curvatus_ELA214059__testmultiplegenomes.RAST.CDS.1609 or Latilactobacillus_curvatus_ELA214059__testmultiplegenomes.RAST.CDS.1584 or Latilactobacillus_curvatus_ELA214059__testmultiplegenomes.RAST.CDS.1607 | -
3 Phospho D glyceroyl phosphate phosphohydrolase | H2O + 3-Phospho-D-glyceroyl phosphate → Phosphate + H+ + 3-Phospho-D-glycerate | cytosol | 3.6.1.7 | Latilactobacillus_curvatus_ELA214059__testmultiplegenomes.RAST.CDS.483 | -
Acetyl CoA maltose O acetyltransferase | Acetyl-CoA + Maltose → Coenzyme A + Acetyl-maltose | cytosol | 2.3.1.79 | Latilactobacillus_curvatus_ELA214059__testmultiplegenomes.RAST.CDS.565 | -
Dihydrolipoamide NAD plus oxidoreductase | Nicotinamide adenine dinucleotide + Dihydrolipoamide ⇌ H+ + Nicotinamide adenine dinucleotide - reduced + Lipoamide | cytosol | 1.8.1.4 | Latilactobacillus_curvatus_ELA214059__testmultiplegenomes.RAST.CDS.931 | -
O Succinylbenzoyl CoA 1 4 dihydroxy 2 naphthoate lyase | O-Succinylbenzoyl-CoA → Coenzyme A + 1,4-Dihydroxy-2-naphthoate | cytosol | 4.1.3.36 | unknown gene | -
ATP L selenomethione S adenosyltransferase | ATP + H2O + Selenomethionine → Phosphate + H+ + Diphosphate + Se-Adenosylselenomethionine | cytosol | 2.5.1.6 | Latilactobacillus_curvatus_ELA214059__testmultiplegenomes.RAST.CDS.1159 | -
dTDP 6 deoxy L mannose NADP plus 4 oxidoreductase | Nicotinamide adenine dinucleotide phosphate + gdprmn ⇌ H+ + Nicotinamide adenine dinucleotide phosphate - reduced + gdpormn | cytosol | 1.1.1.133 | Latilactobacillus_curvatus_ELA214059__testmultiplegenomes.RAST.CDS.22 or Latilactobacillus_curvatus_ELA214059__testmultiplegenomes.RAST.CDS.903 or Latilactobacillus_curvatus_ELA214059__testmultiplegenomes.RAST.CDS.674 or Latilactobacillus_curvatus_ELA214059__testmultiplegenomes.RAST.CDS.1738 or Latilactobacillus_curvatus_ELA214059__testmultiplegenomes.RAST.CDS.11 | -
Undecaprenyl diphospho N acetylmuramoyl N acetylglucosamine | ATP + Ammonium + Undecaprenyl-diphospho-N-acetylmuramoyl-(N-acetylglucosamine)-L-alanyl-D-glutamyl-L-lysyl-D-alanyl-D-alanine → ADP + Phosphate + H+ + Undecaprenyl-diphospho-N-acetylmuramoyl-(N-acetylglucosamine)-L-alanyl-D-glutaminyl-L-lysyl-D-alanyl-D-alanine | cytosol | 6.3.1.2 | Latilactobacillus_curvatus_ELA214059__testmultiplegenomes.RAST.CDS.427 | -
Undecaprenyl diphospho N acetylmuramoyl N acetylglucosamine | ATP + Ammonium + Undecaprenyl-diphospho-N-acetylmuramoyl-(N-acetylglucosamine)-L-ala-D-glu-meso-2,6-diaminopimeloyl-D-ala-D-ala → ADP + Phosphate + H+ + Undecaprenyl-diphospho-N-acetylmuramoyl-(N-acetylglucosamine)-L-alanyl-D-glutaminyl-meso-2,6-diaminopimeloyl-D-alanyl-D-alanine | cytosol | 6.3.1.2 | Latilactobacillus_curvatus_ELA214059__testmultiplegenomes.RAST.CDS.427 | -
R05613 | Isopentenyl diphosphate + All trans Pentaprenyl diphosphate → H+ + Diphosphate + All trans Hexaprenyl diphosphate | cytosol | 2.5.1.-, 2.5.1.33 | Latilactobacillus_curvatus_ELA214059__testmultiplegenomes.RAST.CDS.185 or Latilactobacillus_curvatus_ELA214059__testmultiplegenomes.RAST.CDS.184 | -
R05612 | Isopentenyl diphosphate + All trans Hexaprenyl diphosphate → H+ + Diphosphate + All-trans-Heptaprenyl diphosphate | cytosol | 2.5.1.-, 2.5.1.30 | Latilactobacillus_curvatus_ELA214059__testmultiplegenomes.RAST.CDS.184 and Latilactobacillus_curvatus_ELA214059__testmultiplegenomes.RAST.CDS.185 | -
R05611 | Isopentenyl diphosphate + All-trans-Heptaprenyl diphosphate → H+ + Diphosphate + All-trans-Octaprenyl diphosphate | cytosol | 2.5.1.- | unknown gene | -
R06063 | H2O + 5-Hydroxyisourate → H+ + CO2 + alltn_R | cytosol | - | unknown gene | -
R06064 | H2O + 5-Hydroxyisourate → H+ + CO2 + Allantoin | cytosol | - | unknown gene | -
menaquinone biosynthesis protein related | H+ + 2-Oxoglutarate + Isochorismate → Pyruvate + CO2 + 2-Succinyl-6-hydroxy-2,4-cyclohexadiene-1-carboxylate | cytosol | 2.5.1.64, 4.1.1.71, 4.1.3.- | unknown gene | -
CTP pyruvate 2 O phosphotransferase | Pyruvate + CTP → H+ + Phosphoenolpyruvate + CDP | cytosol | 2.7.1.40 | Latilactobacillus_curvatus_ELA214059__testmultiplegenomes.RAST.CDS.393 | -
UTP pyruvate 2 O phosphotransferase | Pyruvate + UTP → H+ + UDP + Phosphoenolpyruvate | cytosol | 2.7.1.40 | Latilactobacillus_curvatus_ELA214059__testmultiplegenomes.RAST.CDS.393 | -
3 deoxy D manno octulosonate D arabinose lyase pyruvate forming | Pyruvate + D Arabinose → 3-Deoxy-D-manno-2-octulosonate | cytosol | 4.1.2.23 | unknown gene | -
stearyl ACP acyl carrier protein transferase | H+ + Coenzyme A + Octadecanoyl-ACP (n-C18:0ACP) ⇌ ACP + Stearoyl-CoA (n-C18:0CoA) | cytosol | 2.3.1.3 | Latilactobacillus_curvatus_ELA214059__testmultiplegenomes.RAST.CDS.214 | -
myristate acyl carrier protein ligase | ATP + ACP + Tetradecanoate (n-C14:0) → H+ + Diphosphate + AMP + Myristoyl-ACP (n-C14:0ACP) | cytosol | 6.2.1.20 | unknown gene | -
acyl acyl carrier protein synthetase n C14 1 | ATP + ACP + Tetradecenoate (n-C14:1) → 2 H+ + Diphosphate + AMP + Cis-tetradec-7-enoyl-[acyl-carrier protein] (n-C14:1) | cytosol | 6.2.1.20 | Latilactobacillus_curvatus_ELA214059__testmultiplegenomes.RAST.CDS.806 | -
glycerol 3 phosphate acyltransferase C14 1 | 2 H+ + Glycerol 3-phosphate + Cis-tetradec-7-enoyl-[acyl-carrier protein] (n-C14:1) → ACP + 1-tetradec-7-enoyl-sn-glycerol 3-phosphate | cytosol | 2.3.1.15 | Latilactobacillus_curvatus_ELA214059__testmultiplegenomes.RAST.CDS.806 | -
Lysophospholipase L1 2 acylglycerophosphotidate n C14 1 periplasm | H2O + 1-tetradec-7-enoyl-sn-glycerol 3-phosphate → 2 H+ + Glycerol 3-phosphate + Tetradecenoate (n-C14:1) | cytosol | 3.1.1.5 | Latilactobacillus_curvatus_ELA214059__testmultiplegenomes.RAST.CDS.604 | -
glycerol 3 phosphate acyltransferase C12 0 | Glycerol 3-phosphate + Dodecanoyl-ACP (n-C12:0ACP) → ACP + 1-dodecanoyl-sn-glycerol 3-phosphate | cytosol | 2.3.1.15 | Latilactobacillus_curvatus_ELA214059__testmultiplegenomes.RAST.CDS.806 | -
Lysophospholipase L1 2 acylglycerophosphotidate n C12 0 periplasm | H2O + 1-dodecanoyl-sn-glycerol 3-phosphate ⇌ H+ + Glycerol 3-phosphate + Dodecanoate (n-C12:0) | cytosol | 3.1.1.5 | Latilactobacillus_curvatus_ELA214059__testmultiplegenomes.RAST.CDS.604 | -
laurate acyl carrier protein ligase | ATP + ACP + Dodecanoate (n-C12:0) → H+ + Diphosphate + AMP + Dodecanoyl-ACP (n-C12:0ACP) | cytosol | 6.2.1.20 | Latilactobacillus_curvatus_ELA214059__testmultiplegenomes.RAST.CDS.806 | -
3 hydroxy myristoyl ACP synthesis | Nicotinamide adenine dinucleotide phosphate - reduced + Malonyl-[acyl-carrier protein] + Dodecanoyl-ACP (n-C12:0ACP) → CO2 + Nicotinamide adenine dinucleotide phosphate + ACP + (R)-3-Hydroxytetradecanoyl-[acyl-carrier protein] | cytosol | - | unknown gene | -
acyl acyl carrier protein synthetase n C16 1 | ATP + ACP + Hexadecenoate (n-C16:1) → 2 H+ + Diphosphate + AMP + Cis-hexadec-9-enoyl-[acyl-carrier protein] (n-C16:1) | cytosol | 6.2.1.20 | Latilactobacillus_curvatus_ELA214059__testmultiplegenomes.RAST.CDS.806 | -
GramNegativeBiomass auto biomass | 40.1102 ATP + 35.5403 H2O + 0.00280616 Thiamine diphosphate + 0.00280616 Nicotinamide adenine dinucleotide + 0.00280616 Fe2+ + 0.00280616 Iron (Fe3+) + 0.219088 L-Glutamate + 0.219088 L-Glutamine + 0.00280616 Nicotinamide adenine dinucleotide phosphate + 0.00280616 Coenzyme A + 0.0908319 UTP + 0.00280616 FMN + 0.00280616 Flavin adenine dinucleotide oxidized + 0.00280616 Pyridoxal 5'-phosphate + 0.127801 L-Methionine + 0.00280616 S-Adenosyl-L-methionine + 0.179456 L-Serine + 0.00280616 Protoheme + 0.135407 GTP + 0.200831 L-Aspartate + 0.427934 L-Alanine + 0.00280616 UDP-N-acetyl-D-glucosamine + 0.200831 L-Asparagine + 0.50987 Glycine + 0.00280616 Reduced glutathione + 0.00280616 Riboflavin + 0.0841036 CTP + 0.154519 L-Phenylalanine + 0.120677 L-Tyrosine + 0.0761465 L-Cysteine + 0.00280616 5,6,7,8-Tetrahydrofolate + 0.00280616 10-Formyltetrahydrofolate + 0.211073 L-Threonine + 0.0185855 DATP + 0.00280616 5-Methyltetrahydrofolate + 0.184355 L-Proline + 0.00280616 Adenosylcobalamin + 0.0134585 DGTP + 0.0185855 DTTP + 0.0134585 DCTP + 0.285438 L-Lysine + 0.00280616 Siroheme + 0.0250106 Undecaprenyl diphosphate + 0.00280616 Manganese + 0.00280616 Zinc + 0.00280616 Putrescine + 0.00280616 Spermidine + 0.00280616 Potassium + 0.00280616 Biotin + 0.375389 L-Leucine + 0.241799 L-Isoleucine + 0.0792636 L-Histidine + 0.246697 L-Arginine + 0.00280616 ACP + 0.00280616 Calcium + 0.00280616 Copper + 0.00280616 Magnesium + 0.00280616 Sulfate + 0.0472019 L-Tryptophan + 0.352233 L-Valine + 0.00280616 Chloride + 0.00280616 Co2+ + 0.00280616 Ubiquinone-8 + 0.00280616 Menaquinone 8 + 0.00280616 2-Demethylmenaquinone 8 + 0.0250106 Core oligosaccharide lipid A + 0.0311453 Phosphatidylglycerol (dioctadecanoyl, n-C18:0) + 0.0311453 Phosphatidylethanolamine (dioctadecanoyl, n-C18:0) + 0.0250106 PGP + 0.0311453 Cardiolipin (tetraoctadecanoyl, n-C18:0) + proteinsynth + dnarep + rnatrans → 40 ADP + 39.9972 Phosphate + 40 H+ + Biomass: total + 0.484606 Diphosphate + 0.00280616 5,6-Dimethylbenzimidazole + 0.00280616 Cobinamide + 0.00280616 Apoprotein + 0.0250106 PGPm1 | cytosol | - | - | -
Peptidoglycan subunit synthesis | Undecaprenyl-diphospho-N-acetylmuramoyl-(N-acetylglucosamine)-L-ala-D-glu-meso-2,6-diaminopimeloyl-D-ala-D-ala + PGPm1 ⇌ Undecaprenyl diphosphate + PGP | cytosol | - | Latilactobacillus_curvatus_ELA214059__testmultiplegenomes.RAST.CDS.1329 or Latilactobacillus_curvatus_ELA214059__testmultiplegenomes.RAST.CDS.1433 or Latilactobacillus_curvatus_ELA214059__testmultiplegenomes.RAST.CDS.1383 | -
Lysophospholipase L1 2 acylglycerophosphoethanolamine n C12 0 periplasm | H2O + 1-Acyl-sn-glycero-3-phosphoethanolamine (n-C12:0) ⇌ H+ + Sn-Glycero-3-phosphoethanolamine + Dodecanoate (n-C12:0) | cytosol | 3.1.1.5 | Latilactobacillus_curvatus_ELA214059__testmultiplegenomes.RAST.CDS.604 | -
Lysophospholipase L1 2 acylglycerophosphoglycerol n C12 0 periplasm | H2O + 1-Acyl-sn-glycero-3-phosphoglycerol (n-C12:0) ⇌ H+ + Dodecanoate (n-C12:0) + Glycerophosphoglycerol | cytosol | 3.1.1.5 | Latilactobacillus_curvatus_ELA214059__testmultiplegenomes.RAST.CDS.604 | -
Lysophospholipase L2 2 acylglycerophosphotidate n C12 0 | H2O + 2-dodecanoyl-sn-glycerol 3-phosphate ⇌ 2 H+ + Glycerol 3-phosphate + Dodecanoate (n-C12:0) | cytosol | 3.1.1.5 | Latilactobacillus_curvatus_ELA214059__testmultiplegenomes.RAST.CDS.604 | -
Lysophospholipase L2 2 acylglycerophosphoethanolamine n C12 0 | H2O + 2-Acyl-sn-glycero-3-phosphoethanolamine (n-C12:0) ⇌ H+ + Sn-Glycero-3-phosphoethanolamine + Dodecanoate (n-C12:0) | cytosol | 3.1.1.5 | Latilactobacillus_curvatus_ELA214059__testmultiplegenomes.RAST.CDS.604 | -
Lysophospholipase L2 2 acylglycerophosphoglycerol n C12 0 | H2O + 2-Acyl-sn-glycero-3-phosphoglycerol (n-C12:0) ⇌ H+ + Dodecanoate (n-C12:0) + Glycerophosphoglycerol | cytosol | 3.1.1.5 | Latilactobacillus_curvatus_ELA214059__testmultiplegenomes.RAST.CDS.604 | -
Glycerophosphodiester phosphodiesterase | H2O + Glycerophosphoglycerol → H+ + Glycerol 3-phosphate + Glycerol | cytosol | 3.1.4.46 | Latilactobacillus_curvatus_ELA214059__testmultiplegenomes.RAST.CDS.151 or Latilactobacillus_curvatus_ELA214059__testmultiplegenomes.RAST.CDS.1757 or Latilactobacillus_curvatus_ELA214059__testmultiplegenomes.RAST.CDS.1425 | -
glycerol 3 phosphate acyltransferase C16 0 | 2 H+ + Glycerol 3-phosphate + Palmitoyl-ACP (n-C16:0ACP) → ACP + 1-hexadecanoyl-sn-glycerol 3-phosphate | cytosol | 2.3.1.15 | Latilactobacillus_curvatus_ELA214059__testmultiplegenomes.RAST.CDS.806 | -
Lysophospholipase L1 2 acylglycerophosphotidate n C16 0 periplasm | H2O + 1-hexadecanoyl-sn-glycerol 3-phosphate ⇌ 2 H+ + Glycerol 3-phosphate + Hexadecanoate (n-C16:0) | cytosol | 3.1.1.5 | Latilactobacillus_curvatus_ELA214059__testmultiplegenomes.RAST.CDS.604 | -
glycerol 3 phosphate dehydrogenase menaquinone 8 | Glycerol 3-phosphate + Menaquinone 8 → Dihydroxyacetone phosphate + Menaquinol 8 | cytosol | 1.1.99.5 | Latilactobacillus_curvatus_ELA214059__testmultiplegenomes.RAST.CDS.758 | -
Glycerophosphodiester phosphodiesterase Glycerophosphoserine | H2O + Glycerophosphoserine ⇌ H+ + L-Serine + Glycerol 3-phosphate | cytosol | 3.1.4.46 | Latilactobacillus_curvatus_ELA214059__testmultiplegenomes.RAST.CDS.1425 or Latilactobacillus_curvatus_ELA214059__testmultiplegenomes.RAST.CDS.151 or Latilactobacillus_curvatus_ELA214059__testmultiplegenomes.RAST.CDS.1757 | -
Lysophospholipase L1 2 acylglycerophosphotidate n C14 0 periplasm | H2O + 1-tetradecanoyl-sn-glycerol 3-phosphate ⇌ H+ + Glycerol 3-phosphate + Tetradecanoate (n-C14:0) | cytosol | 3.1.1.5 | Latilactobacillus_curvatus_ELA214059__testmultiplegenomes.RAST.CDS.604 | -
Lysophospholipase L1 2 acylglycerophosphotidate n C16 1 periplasm | H2O + 1-hexadec-9-enoyl-sn-glycerol 3-phosphate ⇌ 2 H+ + Glycerol 3-phosphate + Hexadecenoate (n-C16:1) | cytosol | 3.1.1.5 | Latilactobacillus_curvatus_ELA214059__testmultiplegenomes.RAST.CDS.604 | -
Lysophospholipase L1 2 acylglycerophosphotidate n C18 0 periplasm | H2O + 1-octadecanoyl-sn-glycerol 3-phosphate ⇌ H+ + Glycerol 3-phosphate + Octadecanoate (n-C18:0) | cytosol | 3.1.1.5 | Latilactobacillus_curvatus_ELA214059__testmultiplegenomes.RAST.CDS.604 | -
Lysophospholipase L1 2 acylglycerophosphotidate n C18 1 periplasm | H2O + 1-octadec-11-enoyl-sn-glycerol 3-phosphate ⇌ 2 H+ + Glycerol 3-phosphate + Octadecenoate (n-C18:1) | cytosol | 3.1.1.5 | Latilactobacillus_curvatus_ELA214059__testmultiplegenomes.RAST.CDS.604 | -
Lysophospholipase L2 2 acylglycerophosphotidate n C14 0 | H2O + 2-tetradecanoyl-sn-glycerol 3-phosphate ⇌ 2 H+ + Glycerol 3-phosphate + Tetradecanoate (n-C14:0) | cytosol | 3.1.1.5 | Latilactobacillus_curvatus_ELA214059__testmultiplegenomes.RAST.CDS.604 | -
Lysophospholipase L2 2 acylglycerophosphotidate n C16 0 | H2O + 2-hexadecanoyl-sn-glycerol 3-phosphate ⇌ 2 H+ + Glycerol 3-phosphate + Hexadecanoate (n-C16:0) | cytosol | 3.1.1.5 | Latilactobacillus_curvatus_ELA214059__testmultiplegenomes.RAST.CDS.604 | -
Lysophospholipase L2 2 acylglycerophosphotidate n C16 1 | H2O + 2-hexadec-9-enoyl-sn-glycerol 3-phosphate ⇌ 2 H+ + Glycerol 3-phosphate + Hexadecenoate (n-C16:1) | cytosol | 3.1.1.5 | Latilactobacillus_curvatus_ELA214059__testmultiplegenomes.RAST.CDS.604 | -
Lysophospholipase L2 2 acylglycerophosphotidate n C18 0 | H2O + 2-octadecanoyl-sn-glycerol 3-phosphate ⇌ 2 H+ + Glycerol 3-phosphate + Octadecanoate (n-C18:0) | cytosol | 3.1.1.5 | Latilactobacillus_curvatus_ELA214059__testmultiplegenomes.RAST.CDS.604 | -
Lysophospholipase L2 2 acylglycerophosphotidate n C18 1 | H2O + 2-octadec-11-enoyl-sn-glycerol 3-phosphate ⇌ 2 H+ + Glycerol 3-phosphate + Octadecenoate (n-C18:1) | cytosol | 3.1.1.5 | Latilactobacillus_curvatus_ELA214059__testmultiplegenomes.RAST.CDS.604 | -
Phosphatidylglycerol synthase n C12 0 | Glycerol 3-phosphate + CDP-1,2-didodecanoylglycerol ⇌ CMP + Phosphatidylglycerophosphate (didodecanoyl, n-C12:0) | cytosol | 2.7.8.5 | Latilactobacillus_curvatus_ELA214059__testmultiplegenomes.RAST.CDS.1175 | -
Phosphatidylglycerol synthase n C14 0 | Glycerol 3-phosphate + CDP-1,2-ditetradecanoylglycerol ⇌ CMP + Phosphatidylglycerophosphate (ditetradecanoyl, n-C14:0) | cytosol | 2.7.8.5 | Latilactobacillus_curvatus_ELA214059__testmultiplegenomes.RAST.CDS.1175 | -
Phosphatidylglycerol synthase n C14 1 | Glycerol 3-phosphate + CDP-1,2-ditetradec-7-enoylglycerol ⇌ CMP + Phosphatidylglycerophosphate (ditetradec-7-enoyl, n-C14:1) | cytosol | 2.7.8.5 | Latilactobacillus_curvatus_ELA214059__testmultiplegenomes.RAST.CDS.1175 | -
Phosphatidylglycerol synthase n C16 0 | Glycerol 3-phosphate + CDP-1,2-dihexadecanoylglycerol ⇌ CMP + Phosphatidylglycerophosphate (dihexadecanoyl, n-C16:0) | cytosol | 2.7.8.5 | Latilactobacillus_curvatus_ELA214059__testmultiplegenomes.RAST.CDS.1175 | -
Phosphatidylglycerol synthase n C16 1 | Glycerol 3-phosphate + CDP-1,2-dihexadec-9-enoylglycerol ⇌ CMP + Phosphatidylglycerophosphate (dihexadec-9-enoyl, n-C16:1) | cytosol | 2.7.8.5 | Latilactobacillus_curvatus_ELA214059__testmultiplegenomes.RAST.CDS.1175 | -
Phosphatidylglycerol synthase n C18 0 | Glycerol 3-phosphate + CDP-1,2-dioctadecanoylglycerol ⇌ CMP + Phosphatidylglycerophosphate (dioctadecanoyl, n-C18:0) | cytosol | 2.7.8.5 | Latilactobacillus_curvatus_ELA214059__testmultiplegenomes.RAST.CDS.1175 | -
phosphatidylglycerol phosphate phosphatase periplasm n C18 0 | H2O + Phosphatidylglycerophosphate (dioctadecanoyl, n-C18:0) → Phosphate + H+ + Phosphatidylglycerol (dioctadecanoyl, n-C18:0) | cytosol | 3.1.3.27 | unknown gene | -
stearoyl cardiolipin synthase | 2 Phosphatidylglycerol (dioctadecanoyl, n-C18:0) → Glycerol + Cardiolipin (tetraoctadecanoyl, n-C18:0) | cytosol | - | unknown gene | -
Phosphatidylglycerol synthase n C18 1 | Glycerol 3-phosphate + CDP-1,2-dioctadec-11-enoylglycerol ⇌ CMP + Phosphatidylglycerophosphate (dioctadec-11-enoyl, n-C18:1) | cytosol | 2.7.8.5 | Latilactobacillus_curvatus_ELA214059__testmultiplegenomes.RAST.CDS.1175 | -
isoheptadecanoyl CDPdiacylglycerol sn glycerol 3 phosphate 3 phosphatidyltransferase | Glycerol 3-phosphate + cdpdihpdecg ⇌ CMP + pgpi17 | cytosol | 2.7.8.5 | Latilactobacillus_curvatus_ELA214059__testmultiplegenomes.RAST.CDS.1175 | -
anteisoheptadecanoyl CDPdiacylglycerol sn glycerol 3 phosphate 3 phosphatidyltransferase | Glycerol 3-phosphate + cdpdaihpdecg ⇌ CMP + pgpai17 | cytosol | 2.7.8.5 | Latilactobacillus_curvatus_ELA214059__testmultiplegenomes.RAST.CDS.1175 | -
isotetradecanoyl CDPdiacylglycerol sn glycerol 3 phosphate 3 phosphatidyltransferase | Glycerol 3-phosphate + cdpditdecg ⇌ CMP + pgpi14 | cytosol | 2.7.8.5 | Latilactobacillus_curvatus_ELA214059__testmultiplegenomes.RAST.CDS.1175 | -
isopentadecanoyl CDPdiacylglycerol sn glycerol 3 phosphate 3 phosphatidyltransferase | Glycerol 3-phosphate + cdpdipdecg ⇌ CMP + pgpi15 | cytosol | 2.7.8.5 | Latilactobacillus_curvatus_ELA214059__testmultiplegenomes.RAST.CDS.1175 | -
anteisopentadecanoyl CDPdiacylglycerol sn glycerol 3 phosphate 3 phosphatidyltransferase | Glycerol 3-phosphate + cdpdaipdecg ⇌ CMP + pgpai15 | cytosol | 2.7.8.5 | Latilactobacillus_curvatus_ELA214059__testmultiplegenomes.RAST.CDS.1175 | -
isohexadecanoyl CDPdiacylglycerol sn glycerol 3 phosphate 3 phosphatidyltransferase | Glycerol 3-phosphate + cdpdihdecg ⇌ CMP + pgpi16 | cytosol | 2.7.8.5 | Latilactobacillus_curvatus_ELA214059__testmultiplegenomes.RAST.CDS.1175 | -
Lysophospholipase L1 2 acylglycerophosphoglycerol n C18 1 periplasm | H2O + 1-Acyl-sn-glycero-3-phosphoglycerol (n-C18:1) ⇌ H+ + Glycerophosphoglycerol + Octadecenoate (n-C18:1) | cytosol | 3.1.1.5 | Latilactobacillus_curvatus_ELA214059__testmultiplegenomes.RAST.CDS.604 | -
Lysophospholipase L1 2 acylglycerophosphoglycerol n C14 0 periplasm | H2O + 1-Acyl-sn-glycero-3-phosphoglycerol (n-C14:0) ⇌ H+ + Tetradecanoate (n-C14:0) + Glycerophosphoglycerol | cytosol | 3.1.1.5 | Latilactobacillus_curvatus_ELA214059__testmultiplegenomes.RAST.CDS.604 | -
Lysophospholipase L1 2 acylglycerophosphoglycerol n C14 1 periplasm | H2O + 1-Acyl-sn-glycero-3-phosphoglycerol (n-C14:1) ⇌ H+ + Tetradecenoate (n-C14:1) + Glycerophosphoglycerol | cytosol | 3.1.1.5 | Latilactobacillus_curvatus_ELA214059__testmultiplegenomes.RAST.CDS.604 | -
Lysophospholipase L1 2 acylglycerophosphoglycerol n C16 0 periplasm | H2O + 1-Acyl-sn-glycero-3-phosphoglycerol (n-C16:0) ⇌ H+ + Hexadecanoate (n-C16:0) + Glycerophosphoglycerol | cytosol | 3.1.1.5 | Latilactobacillus_curvatus_ELA214059__testmultiplegenomes.RAST.CDS.604 | -
Lysophospholipase L1 2 acylglycerophosphoglycerol n C16 1 periplasm | H2O + 1-Acyl-sn-glycero-3-phosphoglycerol (n-C16:1) ⇌ H+ + Hexadecenoate (n-C16:1) + Glycerophosphoglycerol | cytosol | 3.1.1.5 | Latilactobacillus_curvatus_ELA214059__testmultiplegenomes.RAST.CDS.604 | -
Lysophospholipase L1 2 acylglycerophosphoglycerol n C18 0 periplasm | H2O + 1-Acyl-sn-glycero-3-phosphoglycerol (n-C18:0) ⇌ H+ + Glycerophosphoglycerol + Octadecanoate (n-C18:0) | cytosol | 3.1.1.5 | Latilactobacillus_curvatus_ELA214059__testmultiplegenomes.RAST.CDS.604 | -
Lysophospholipase L2 2 acylglycerophosphoglycerol n C14 0 | H2O + 2-Acyl-sn-glycero-3-phosphoglycerol (n-C14:0) ⇌ H+ + Tetradecanoate (n-C14:0) + Glycerophosphoglycerol | cytosol | 3.1.1.5 | Latilactobacillus_curvatus_ELA214059__testmultiplegenomes.RAST.CDS.604 | -
Lysophospholipase L2 2 acylglycerophosphoglycerol n C16 0 | H2O + 2-Acyl-sn-glycero-3-phosphoglycerol (n-C16:0) ⇌ H+ + Hexadecanoate (n-C16:0) + Glycerophosphoglycerol | cytosol | 3.1.1.5 | Latilactobacillus_curvatus_ELA214059__testmultiplegenomes.RAST.CDS.604 | -
Lysophospholipase L2 2 acylglycerophosphoglycerol n C16 1 | H2O + 2-Acyl-sn-glycero-3-phosphoglycerol (n-C16:1) ⇌ H+ + Hexadecenoate (n-C16:1) + Glycerophosphoglycerol | cytosol | 3.1.1.5 | Latilactobacillus_curvatus_ELA214059__testmultiplegenomes.RAST.CDS.604 | -
Lysophospholipase L2 2 acylglycerophosphoglycerol n C18 0 | H2O + 2-Acyl-sn-glycero-3-phosphoglycerol (n-C18:0) ⇌ H+ + Glycerophosphoglycerol + Octadecanoate (n-C18:0) | cytosol | 3.1.1.5 | Latilactobacillus_curvatus_ELA214059__testmultiplegenomes.RAST.CDS.604 | -
Lysophospholipase L2 2 acylglycerophosphoglycerol n C18 1 | H2O + 2-Acyl-sn-glycero-3-phosphoglycerol (n-C18:1) ⇌ H+ + Glycerophosphoglycerol + Octadecenoate (n-C18:1) | cytosol | 3.1.1.5 | Latilactobacillus_curvatus_ELA214059__testmultiplegenomes.RAST.CDS.604 | -
Lysophospholipase L2 2 acylglycerophosphoethanolamine n C18 1 | H2O + 2-Acyl-sn-glycero-3-phosphoethanolamine (n-C18:1) ⇌ H+ + Sn-Glycero-3-phosphoethanolamine + Octadecenoate (n-C18:1) | cytosol | 3.1.1.5 | Latilactobacillus_curvatus_ELA214059__testmultiplegenomes.RAST.CDS.604 | -
Lysophospholipase L1 2 acylglycerophosphoethanolamine n C14 0 periplasm | H2O + 1-Acyl-sn-glycero-3-phosphoethanolamine (n-C14:0) ⇌ H+ + Sn-Glycero-3-phosphoethanolamine + Tetradecanoate (n-C14:0) | cytosol | 3.1.1.5 | Latilactobacillus_curvatus_ELA214059__testmultiplegenomes.RAST.CDS.604 | -
Lysophospholipase L1 2 acylglycerophosphoethanolamine n C14 1 periplasm | H2O + 1-Acyl-sn-glycero-3-phosphoethanolamine (n-C14:1) ⇌ H+ + Sn-Glycero-3-phosphoethanolamine + Tetradecenoate (n-C14:1) | cytosol | 3.1.1.5 | Latilactobacillus_curvatus_ELA214059__testmultiplegenomes.RAST.CDS.604 | -
Lysophospholipase L1 2 acylglycerophosphoethanolamine n C16 0 periplasm | H2O + 1-Acyl-sn-glycero-3-phosphoethanolamine (n-C16:0) ⇌ H+ + Sn-Glycero-3-phosphoethanolamine + Hexadecanoate (n-C16:0) | cytosol | 3.1.1.5 | Latilactobacillus_curvatus_ELA214059__testmultiplegenomes.RAST.CDS.604 | -
Lysophospholipase L1 2 acylglycerophosphoethanolamine n C16 1 periplasm | H2O + 1-Acyl-sn-glycero-3-phosphoethanolamine (n-C16:1) ⇌ H+ + Sn-Glycero-3-phosphoethanolamine + Hexadecenoate (n-C16:1) | cytosol | 3.1.1.5 | Latilactobacillus_curvatus_ELA214059__testmultiplegenomes.RAST.CDS.604 | -
Lysophospholipase L2 2 acylglycerophosphoethanolamine n C14 0 | H2O + 2-Acyl-sn-glycero-3-phosphoethanolamine (n-C14:0) ⇌ H+ + Sn-Glycero-3-phosphoethanolamine + Tetradecanoate (n-C14:0) | cytosol | 3.1.1.5 | Latilactobacillus_curvatus_ELA214059__testmultiplegenomes.RAST.CDS.604 | -
Lysophospholipase L2 2 acylglycerophosphoethanolamine n C16 0 | H2O + 2-Acyl-sn-glycero-3-phosphoethanolamine (n-C16:0) ⇌ H+ + Sn-Glycero-3-phosphoethanolamine + Hexadecanoate (n-C16:0) | cytosol | 3.1.1.5 | Latilactobacillus_curvatus_ELA214059__testmultiplegenomes.RAST.CDS.604 | -
Lysophospholipase L2 2 acylglycerophosphoethanolamine n C16 1 | H2O + 2-Acyl-sn-glycero-3-phosphoethanolamine (n-C16:1) ⇌ H+ + Sn-Glycero-3-phosphoethanolamine + Hexadecenoate (n-C16:1) | cytosol | 3.1.1.5 | Latilactobacillus_curvatus_ELA214059__testmultiplegenomes.RAST.CDS.604 | -
Lysophospholipase L2 2 acylglycerophosphoethanolamine n C18 0 | H2O + 2-Acyl-sn-glycero-3-phosphoethanolamine (n-C18:0) ⇌ H+ + Sn-Glycero-3-phosphoethanolamine + Octadecanoate (n-C18:0) | cytosol | 3.1.1.5 | Latilactobacillus_curvatus_ELA214059__testmultiplegenomes.RAST.CDS.604 | -
Phosphatidylserine syntase n C18 0 | L-Serine + CDP-1,2-dioctadecanoylglycerol → 2 H+ + CMP + Phosphatidylserine (dioctadecanoyl, n-C18:0) | cytosol | 2.7.8.8 | unknown gene | -
Phosphatidylserine decarboxylase n C18 0 | 2 H+ + Phosphatidylserine (dioctadecanoyl, n-C18:0) → CO2 + Phosphatidylethanolamine (dioctadecanoyl, n-C18:0) | cytosol | 4.1.1.65 | unknown gene | -
hydrogen ferredoxin oxidoreductase | 2 H+ + 2 Reduced ferredoxin ⇌ 2 Oxidized ferredoxin + Hydrogen | cytosol | 1.12.7.2, 1.12.99.- | (Latilactobacillus_curvatus_ELA214059__testmultiplegenomes.RAST.CDS.761 or Latilactobacillus_curvatus_ELA214059__testmultiplegenomes.RAST.CDS.886) or Latilactobacillus_curvatus_ELA214059__testmultiplegenomes.RAST.CDS.317 or Latilactobacillus_curvatus_ELA214059__testmultiplegenomes.RAST.CDS.316 | -
peptide methionine thioredoxin disulfide S oxidoreductase | H2O + Oxidized thioredoxin + peptmet_L ⇌ Reduced thioredoxin + peptmetox_L | cytosol | 1.8.4.12 | Latilactobacillus_curvatus_ELA214059__testmultiplegenomes.RAST.CDS.1476 | -
L methionine thioredoxin disulfide S oxidoreductase L methionine R S oxide forming | H2O + L-Methionine + Oxidized thioredoxin ⇌ Reduced thioredoxin + L-methionine-R-sulfoxide | cytosol | 1.8.4.14 | Latilactobacillus_curvatus_ELA214059__testmultiplegenomes.RAST.CDS.1237 | -
N Acetyl D glucosamineanhydrousN Acetylmuramyl tripeptide amidase periplasm | H2O + N-Acetyl-D-glucosamine(anhydrous)N-Acetylmuramyl-tripeptide ⇌ L-alanine-D-glutamate-meso-2,6-diaminoheptanedioate + N-Acetyl-D-glucosamine(anhydrous)N-Acetylmuramic acid | cytosol | - | Latilactobacillus_curvatus_ELA214059__testmultiplegenomes.RAST.CDS.1473 or Latilactobacillus_curvatus_ELA214059__testmultiplegenomes.RAST.CDS.888 | -
anhydrous N Acetylmuramyl tripeptide amidase | H2O + 1,6-anhydrous-N-Acetylmuramyl-tripeptide ⇌ L-alanine-D-glutamate-meso-2,6-diaminoheptanedioate + 1,6-anhydrous-N-Acetylmuramate | cytosol | - | Latilactobacillus_curvatus_ELA214059__testmultiplegenomes.RAST.CDS.1473 or Latilactobacillus_curvatus_ELA214059__testmultiplegenomes.RAST.CDS.888 | -
anhydrous N Acetylmuramyl tetrapeptide amidase | H2O + 1,6-anhydrous-N-Acetylmuramyl-tetrapeptide ⇌ 1,6-anhydrous-N-Acetylmuramate + L-alanine-D-glutamate-meso-2,6-diaminoheptanedioate-D-alanine | cytosol | - | Latilactobacillus_curvatus_ELA214059__testmultiplegenomes.RAST.CDS.1473 or Latilactobacillus_curvatus_ELA214059__testmultiplegenomes.RAST.CDS.888 | -
diacylglycerol kinase n C12 0 | ATP + 1,2-Diacyl-sn-glycerol (didodecanoyl, n-C12:0) → ADP + 1,2-didodecanoyl-sn-glycerol 3-phosphate | cytosol | 2.7.1.107 | Latilactobacillus_curvatus_ELA214059__testmultiplegenomes.RAST.CDS.1487 | -
CDP diacylglycerol synthetase n C12 0 | CTP + 1,2-didodecanoyl-sn-glycerol 3-phosphate → H+ + Diphosphate + CDP-1,2-didodecanoylglycerol | cytosol | 2.7.7.41 | Latilactobacillus_curvatus_ELA214059__testmultiplegenomes.RAST.CDS.1135 | -
diacylglycerol kinase n C14 0 | ATP + 1,2-Diacyl-sn-glycerol (ditetradecanoyl, n-C14:0) → ADP + 1,2-ditetradecanoyl-sn-glycerol 3-phosphate | cytosol | 2.7.1.107 | Latilactobacillus_curvatus_ELA214059__testmultiplegenomes.RAST.CDS.1487 | -